One subsystem of blankName (saracardoso/Metabolic_Models), a genome-scale metabolic model of Homo sapiens: 29 reactions and 29 genes.

reaction | equation | compartment | EC | gene rule | PMID
MAR04351 | ribose-5-phosphate <-> ribulose-5-phosphate | endoplasmic reticulum | 5.3.1.6 | RPIA | 14690456, 14988808, 15234337, 2843500
MAR04354 | ribose-1-phosphate <-> ribose-5-phosphate | cytosol | 5.4.2.2, 5.4.2.7 | PGM1 or PGM2 | 14953458, 3023765, 5769188, 8050998
MAR04052 | ATP + ribose-5-phosphate -> AMP + H+ + PRPP | cytosol | 2.7.6.1 | PRPS2 or PRPS1 or PRPS1L1 | 11101685, 7572345
MAR04350 | ADP + H+ + ribose-5-phosphate <-> ATP + ribose | cytosol | 2.7.1.15 | BABAM2 or RBKS | 13295274, 17618002
MAR04841 | H+ + NADH + ribose <-> NAD+ + ribitol | cytosol | 1.2.1.5 | ALDH3B1 or ALDH3A1 or ALDH3B2 or ALDH1A3 | 15234337
MAR04352 | ribose-5-phosphate <-> ribulose-5-phosphate | cytosol | 5.3.1.6 | RPIA | 14690456, 14988808, 15234337, 2843500
Ribulose 5-Phosphate 3-Epimerase | 2 ribulose-5-phosphate <-> 2 D-xylulose-5-phosphate | cytosol | 5.1.3.1 | RPE | 4382012, 13575411
MAR04404 | D-xylulose-5-phosphate + erythrose-4-phosphate -> fructose-6-phosphate + GAP | cytosol | 2.2.1.1 | TKTL1 or TKTL2 or TKT | 234468, 2495942, 2843500, 3089282, 5141430, 7115375, 7154948, 9924800 Closed in the default model.
MAR04565 | GAP + sedoheptulose-7-phosphate <-> erythrose-4-phosphate + fructose-6-phosphate | cytosol | 2.2.1.2 | TALDO1 | 8549825
MAR04477 | D-xylulose-5-phosphate -> ribulose-5-phosphate | cytosol | 5.1.3.1 | RPE or RPEL1 | 15234337, 234468, 2843500 Closed in the default model.
MAR04501 | D-xylulose-5-phosphate + ribose-5-phosphate -> GAP + sedoheptulose-7-phosphate | cytosol | 2.2.1.1 | TKTL1 or TKTL2 or TKT | 13385248, 2495942 Closed in the default model.
MAR04567 | ADP + H+ + sedoheptulose-1,7-bisphosphate <-> ATP + sedoheptulose-7-phosphate | cytosol | 2.7.1.11 | PFKP or PFKL or PFKM | 4084320, 4272358
MAR04568 | H+ + sedoheptulose-1,7-bisphosphate + UDP <-> sedoheptulose-7-phosphate + UTP | cytosol | 2.7.1.11 | PFKP or PFKL or PFKM | 11945275
MAR04710 | 2-deoxy-D-ribose-1-phosphate <-> 2-deoxy-D-ribose-5-phosphate | cytosol | 5.4.2.7 | PGM2 or ST20 | 3023765
MAR04398 | 2-deoxy-D-ribose-5-phosphate -> acetaldehyde + GAP | cytosol | 4.1.2.4 | DERA | 4989681, 9226884 Closed in the default model.
MAR08074 | ATP + deoxyribose -> 2-deoxy-D-ribose-5-phosphate + ADP + H+ | cytosol | 2.7.1.15 | BABAM2 or RBKS | -
L-Arabinitol 4-Dehydrogenase | NAD+ + D-Arabitol <-> H+ + L-xylulose + NADH | cytosol | 3.1.1.4 | - | 16435225
Hydrolysis of Glycylphenylalanine | H2O + Glycyl-Phenylalanine -> glycine + phenylalanine | cytosol | - | - | - Closed in the default model.
MAR04304 | glucose-6-phosphate + NADP+ -> glucono-1,5-lactone-6-phosphate + H+ + NADPH | endoplasmic reticulum | 1.1.1.49 | G6PD | 15774558, 16756494, 2753047, 4169027
MAR04623 | glucono-1,5-lactone-6-phosphate + H2O -> 6-phospho-D-gluconate + H+ | endoplasmic reticulum | 3.1.1.31 | H6PD or PGLS | 3858849, 3932573, 6852020, 971315
MAR04473 | 6-phospho-D-gluconate + NADP+ -> CO2 + NADPH + ribulose-5-phosphate | endoplasmic reticulum | 1.1.1.44 | PGD | 12398160, 1504088, 15558954, 16756494, 2753047, 3943305, 6212636, 7194116, 7225115, 7623792
MAR08653 | glucono-1,5-lactone-6-phosphate + H+ + NADH <-> glucose-6-phosphate + NAD+ | endoplasmic reticulum | 3.1.1.31 | H6PD or PGLS | -
MAR04306 | glucono-1,5-lactone-6-phosphate + H+ + NADPH <-> glucose-6-phosphate + NADP+ | cytosol | 1.1.1.49 | G6PD | 15774558, 16756494, 2753047, 4169027
Glucose 6-Phosphate Dehydrogenase | 3 glucose-6-phosphate + 3 NADP+ -> 3 glucono-1,5-lactone-6-phosphate + 3 H+ + 3 NADPH | cytosol | - | G6PD | 4382012, 13575411
MAR04625 | glucono-1,5-lactone-6-phosphate + H2O -> 6-phospho-D-gluconate + H+ | cytosol | 3.1.1.31 | H6PD or PGLS | 3858849, 3932573, 6852020, 971315
MAR04474 | 6-phospho-D-gluconate + NADP+ -> CO2 + NADPH + ribulose-5-phosphate | cytosol | 1.1.1.44 | PGD | 12398160, 1504088, 15558954, 16756494, 2753047, 3943305, 6212636, 7194116, 7225115, 7623792
MAR04476 | 6-phospho-D-gluconate + ADP + H+ <-> ATP + D-gluconic acid | cytosol | 2.3.1.57 | SAT1 or SAT2 | 10978316
Phosphogluconate Dehydrogenase | 3 6-phospho-D-gluconate + 3 NADP+ -> 3 CO2 + 3 NADPH + 3 ribulose-5-phosphate | cytosol | 1.1.1.44 | PGD | 4382012, 13575411
6-Phosphogluconolactonase | 3 glucono-1,5-lactone-6-phosphate + 3 H2O -> 3 6-phospho-D-gluconate + 3 H+ | cytosol | 3.1.1.31 | PGLS | 4382012, 13575411

Subsystem: Pentose phosphate pathway